Organism: Saccharomyces cerevisiae S288C
Source: YMDB

## Proteins
Probable 1-acyl-sn-glycerol-3-phosphate acyltransferase (SLC1, YDL052C, P33333); Glycerol-3-phosphate O-acyltransferase 1 (GPT1, YBL011W, P32784); Glycerol-3-phosphate O-acyltransferase 2 (GPT2, YKR067W, P36148); Lysophospholipid acyltransferase (ALE1, YOR175C, Q08548); CDP-diacylglycerol--glycerol-3-phosphate 3-phosphatidyltransferase (PGS1, YCL004W, P25578); Phosphatidate cytidylyltransferase (CDS1, YBR029C, P38221); Cardiolipin synthase (CRD1, YDL142C, Q07560); Lipase 5 (TGL5, YOR081C, Q12043); Lipase 4 (TGL4, YKR089C, P36165); Phosphatidylglycerophosphatase GEP4, mitochondrial (GEP4, YHR100C, P38812); Taz1p (N1NWI7); Cld1p (N1P9W4); Mitochondrial distribution and morphology protein 35 (MDM35, YKL053C-A, O60200); Mitochondrial distribution and morphology protein 10 (MDM10, YAL010C, P18409); Maintenance of mitochondrial morphology protein 1 (MMM1, YLL006W, P41800); Mitochondrial distribution and morphology protein 34 (MDM34, YGL219C, P53083); Phosphatidate cytidylyltransferase, mitochondrial (TAM41, YGR046W, P53230); Protein UPS1, mitochondrial (UPS1, YLR193C, Q05776); Lysophosphatidic acid:oleoyl-CoA acyltransferase 1 (LOA1, YPR139C, Q06508); Mitochondrial distribution and morphology protein 12 (MDM12, YOL009C, Q92328)

## Metabolites
Coenzyme A; Glycerol 3-phosphate; Pyrophosphate; LPA(16:0/0:0); Cytidine triphosphate; Palmityl-CoA; Dihydroxyacetone phosphate; Cytidine monophosphate; NADPH; NADP; hexadec-2-enoyl-CoA; palmitoyl-CoA; hydron; water; phosphate; PA(16:0/16:1(9Z)); CL(12:0/16:1(11Z)/18:1(11Z)/24:1(9Z)); 1-MLCL(0:0/16:0/16:0/16:0); 2-MLCL(16:0/16:0/16:0/0:0); CDP-DG(12:0/16:1(11Z)); CDP-DG(18:1(11Z)/24:1(9Z)); PA(12:0/16:1(11Z)); PGP(16:0/16:0); PG(16:0/16:0); Glycerone phosphate

## Reactions of these enzymes among the pathway's metabolites
1. PA(12:0/16:1(11Z)) + Hydrogen Ion + Cytidine triphosphate => Pyrophosphate + CDP-DG(12:0/16:1(11Z)); enzyme: Phosphatidate cytidylyltransferase (CDS1), Phosphatidate cytidylyltransferase, mitochondrial (TAM41)
2. CDP-DG(12:0/16:1(11Z)) + Glycerol 3-phosphate => PGP(16:0/16:0) + Hydrogen Ion + Cytidine monophosphate; enzyme: CDP-diacylglycerol--glycerol-3-phosphate 3-phosphatidyltransferase (PGS1)
3. PGP(16:0/16:0) + water => phosphate + PG(16:0/16:0); enzyme: Phosphatidylglycerophosphatase GEP4, mitochondrial (GEP4)
4. PG(16:0/16:0) + CDP-DG(18:1(11Z)/24:1(9Z)) => Cytidine monophosphate + Hydrogen Ion + CL(12:0/16:1(11Z)/18:1(11Z)/24:1(9Z)); enzyme: Cardiolipin synthase (CRD1)
5. CL(12:0/16:1(11Z)/18:1(11Z)/24:1(9Z)) => 1-MLCL(0:0/16:0/16:0/16:0); enzyme: Cld1p (N1P9W4)
6. 2-MLCL(16:0/16:0/16:0/0:0) => CL(12:0/16:1(11Z)/18:1(11Z)/24:1(9Z)); enzyme: Taz1p (N1NWI7)

Pathway: Cardiolipin Biosynthesis CL(12:0/16:1(11Z)/18:1(11Z)/24:1(9Z)) (PW007353)